One subsystem of Generated by homology with MetaCyc database (JunGeng/Microbiota-D3), a genome-scale metabolic model of Roseburia intestinalis: 4 reactions and 5 genes.

reaction | equation | compartment | EC | gene rule | PMID
homoserine O-succinyltransferase | L-homoserine + succinyl-CoA -> coenzyme A + O-succinyl-L-homoserine | system | 2.3.1.46 | WP_015560648.1 | -
cystathionine gamma-synthase;cystathionine gamma-lyase;O-succinylhomoserine(thiol)-lyase | L-cysteine + O-succinyl-L-homoserine <-> L-cystathionine + H+ + succinate | system | 2.5.1.48 | WP_006857946.1 | -
cob(I)alamin-dependent methionine synthase | 5-METHYL-THF-GLU-N + L-homocysteine -> L-methionine + H4PteGlun | system | 2.1.1.13 | WP_006855754.1 | -
2-iminopropanoate deaminase | 2-iminopropanoate + H2O -> ammonium + pyruvate | system | 3.5.99.10 | WP_006855202.1 or WP_006858625.1 | -

Genes: WP_015560648.1, WP_006855754.1, WP_006855202.1, WP_006858625.1, WP_006857946.1

Subsystem: L-methionine biosynthesis I